Pathway: Glycolysis / Gluconeogenesis - Cellulomonas sp. PSBB021
KEGG pathway cez00010
Organism: Cellulomonas sp. PSBB021 (Prokaryotes > Bacteria > Actinomycetota > Cellulomonas)
Derived from the reference map by orthology, which does not show that the pathway is active here.
Class: Metabolism > Carbohydrate metabolism

Glycolysis is the process of converting glucose into pyruvate and generating small amounts of ATP (energy) and NADH (reducing power). It is a central pathway that produces important precursor metabolites: six-carbon compounds of glucose-6P and fructose-6P and three-carbon compounds of glycerone-P, glyceraldehyde-3P, glycerate-3P, phosphoenolpyruvate, and pyruvate. Acetyl-CoA, another important precursor metabolite, is produced by oxidative decarboxylation of pyruvate. When the enzyme genes of this pathway are examined in completely sequenced genomes, the reaction steps of three-carbon compounds from glycerone-P to pyruvate form a conserved core module, which is found in almost all organisms and which sometimes contains operon structures in bacterial genomes. Gluconeogenesis is a synthesis pathway of glucose from noncarbohydrate precursors. It is essentially a reversal of glycolysis with minor variations of alternative paths.

## Glycolysis (Embden-Meyerhof pathway), glucose => pyruvate (module M00001, complete in this genome)
(1) alpha-D-Glucose => alpha-D-Glucose 6-phosphate. ATP + alpha-D-Glucose <=> ADP + alpha-D-Glucose 6-phosphate (R01786, EC 2.7.1.2). Catalysed by glucokinase: CBP52_02075, CBP52_05955. Alternatively: Polyphosphate + alpha-D-Glucose <=> Polyphosphate + alpha-D-Glucose 6-phosphate (R02189, EC 2.7.1.63). Catalysed by polyphosphate glucokinase: CBP52_06395, CBP52_09345.
(2) alpha-D-Glucose 6-phosphate <=> D-Fructose 6-phosphate (R13199, EC 5.3.1.9). Catalysed by glucose-6-phosphate isomerase: CBP52_02045.
(3) D-Fructose 6-phosphate => D-Fructose 1,6-bisphosphate. ATP + D-Fructose 6-phosphate <=> ADP + D-Fructose 1,6-bisphosphate (R00756, EC 2.7.1.11). Catalysed by ATP-dependent phosphofructokinase / diphosphate-dependent phosphofructokinase: CBP52_05060.
(4) D-Fructose 1,6-bisphosphate <=> Glycerone phosphate + D-Glyceraldehyde 3-phosphate (R01068, EC 4.1.2.13). Catalysed by fructose-bisphosphate aldolase, class II: CBP52_10940.
(5) Glycerone phosphate <=> D-Glyceraldehyde 3-phosphate. D-Glyceraldehyde 3-phosphate <=> Glycerone phosphate (R01015, EC 5.3.1.1). Catalysed by triosephosphate isomerase (TIM): CBP52_04955.
(6) D-Glyceraldehyde 3-phosphate <=> 3-Phospho-D-glyceroyl phosphate. D-Glyceraldehyde 3-phosphate + Orthophosphate + NAD+ <=> 3-Phospho-D-glyceroyl phosphate + NADH + H+ (R01061, EC 1.2.1.12). Catalysed by glyceraldehyde 3-phosphate dehydrogenase (phosphorylating): CBP52_04965.
(7) 3-Phospho-D-glyceroyl phosphate <=> 3-Phospho-D-glycerate. ATP + 3-Phospho-D-glycerate <=> ADP + 3-Phospho-D-glyceroyl phosphate (R01512, EC 2.7.2.3). Catalysed by phosphoglycerate kinase: CBP52_04960.
(8) 3-Phospho-D-glycerate <=> 2-Phospho-D-glycerate. 2-Phospho-D-glycerate <=> 3-Phospho-D-glycerate (R01518, EC 5.4.2.11). Catalysed by 2,3-bisphosphoglycerate-dependent phosphoglycerate mutase: CBP52_15960; 2,3-bisphosphoglycerate-dependent phosphoglycerate mutase: CBP52_15385.
(9) 2-Phospho-D-glycerate <=> Phosphoenolpyruvate. 2-Phospho-D-glycerate <=> Phosphoenolpyruvate + H2O (R00658, EC 4.2.1.11). Catalysed by enolase 1/2/3: CBP52_17300.
(10) Phosphoenolpyruvate => Pyruvate. ATP + Pyruvate <=> ADP + Phosphoenolpyruvate (R00200, EC 2.7.1.40). Catalysed by pyruvate kinase: CBP52_04275.

## Pyruvate oxidation, pyruvate => acetyl-CoA (module M00307, complete in this genome)
(1) Pyruvate + Thiamin diphosphate => 2-(alpha-Hydroxyethyl)thiamine diphosphate. Pyruvate + Thiamin diphosphate <=> 2-(alpha-Hydroxyethyl)thiamine diphosphate + CO2 (R00014, EC 1.2.4.1). Catalysed by pyruvate dehydrogenase E1 component: CBP52_06475.
(2) 2-(alpha-Hydroxyethyl)thiamine diphosphate + Enzyme N6-(lipoyl)lysine <=> [Dihydrolipoyllysine-residue acetyltransferase] S-acetyldihydrolipoyllysine + Thiamin diphosphate (R03270, EC 1.2.4.1). Catalysed by pyruvate dehydrogenase E1 component: CBP52_06475.
(3) [Dihydrolipoyllysine-residue acetyltransferase] S-acetyldihydrolipoyllysine <=> Acetyl-CoA + Enzyme N6-(dihydrolipoyl)lysine. Acetyl-CoA + Enzyme N6-(dihydrolipoyl)lysine <=> CoA + [Dihydrolipoyllysine-residue acetyltransferase] S-acetyldihydrolipoyllysine (R02569, EC 2.3.1.12). Catalysed by pyruvate dehydrogenase E2 component (dihydrolipoyllysine-residue acetyltransferase): CBP52_06220.
- Alternative to steps 1-3: Pyruvate => Acetyl-CoA. Pyruvate + CoA + NAD+ <=> Acetyl-CoA + CO2 + NADH + H+ (R00209, EC 1.2.1.104). Catalysed by pyruvate dehydrogenase E1 component: CBP52_06475; dihydrolipoyl dehydrogenase: CBP52_06215; pyruvate dehydrogenase E2 component (dihydrolipoyllysine-residue acetyltransferase): CBP52_06220.
(4) Enzyme N6-(dihydrolipoyl)lysine <=> Enzyme N6-(lipoyl)lysine. Enzyme N6-(dihydrolipoyl)lysine + NAD+ <=> Enzyme N6-(lipoyl)lysine + NADH + H+ (R07618, EC 1.8.1.4). Catalysed by dihydrolipoyl dehydrogenase: CBP52_06215.

## Further reactions
- alpha-D-Glucose <=> beta-D-Glucose (R01602, EC 5.1.3.3). Catalysed by aldose 1-epimerase: CBP52_01585.
- beta-D-Glucose => beta-D-Glucose 6-phosphate. ATP + beta-D-Glucose <=> ADP + beta-D-Glucose 6-phosphate (R01600, EC 2.7.1.2). Catalysed by glucokinase: CBP52_02075, CBP52_05955.
- beta-D-Glucose => beta-D-Glucose 6-phosphate. Polyphosphate + beta-D-Glucose <=> Polyphosphate + beta-D-Glucose 6-phosphate (R02187, EC 2.7.1.63). Catalysed by polyphosphate glucokinase: CBP52_06395, CBP52_09345.
- alpha-D-Glucose 6-phosphate <=> beta-D-Glucose 6-phosphate (R02739, EC 5.3.1.9). Catalysed by glucose-6-phosphate isomerase: CBP52_02045.
- alpha-D-Glucose 6-phosphate <=> beta-D-Fructose 6-phosphate (R02740, EC 5.3.1.9). Catalysed by glucose-6-phosphate isomerase: CBP52_02045.
- D-Fructose 6-phosphate <=> D-Fructose 1,6-bisphosphate. Diphosphate + D-Fructose 6-phosphate <=> Orthophosphate + D-Fructose 1,6-bisphosphate (R00764, EC 2.7.1.90). Catalysed by diphosphate-dependent phosphofructokinase: CBP52_05940; ATP-dependent phosphofructokinase / diphosphate-dependent phosphofructokinase: CBP52_05060.
- Pyruvate <=> Phosphoenolpyruvate. ATP + Pyruvate + Orthophosphate <=> AMP + Phosphoenolpyruvate + Diphosphate (R00206, EC 2.7.9.1). Catalysed by pyruvate, orthophosphate dikinase: CBP52_06905.
- Acetate => Acetyl-CoA. ATP + Acetate + CoA <=> AMP + Diphosphate + Acetyl-CoA (R00235, EC 6.2.1.1). Catalysed by acetyl-CoA synthetase: CBP52_10305.
- (S)-Lactate <=> Pyruvate. (S)-Lactate + NAD+ <=> Pyruvate + NADH + H+ (R00703, EC 1.1.1.27). Catalysed by L-lactate dehydrogenase: CBP52_16280, CBP52_03200.
- Ethanol <=> Acetaldehyde. Ethanol + NAD+ <=> Acetaldehyde + NADH + H+ (R00754, EC 1.1.1.1). Catalysed by acetaldehyde dehydrogenase / alcohol dehydrogenase: CBP52_00710.
- D-Glucose 1-phosphate <=> alpha-D-Glucose 6-phosphate (R00959, EC 5.4.2.2). Catalysed by phosphoglucomutase: CBP52_15050.
- D-Glucose => alpha-D-Glucose 6-phosphate. Protein N(pi)-phospho-L-histidine + D-Glucose <=> Protein histidine + alpha-D-Glucose 6-phosphate (R02738, EC 2.7.1.199). Catalysed by sugar PTS system EIIA component: CBP52_02300.
- Salicin => Salicin 6-phosphate. Protein N(pi)-phospho-L-histidine + Salicin <=> Protein histidine + Salicin 6-phosphate (R04394, EC 2.7.1.-). Catalysed by sugar PTS system EIIA component: CBP52_02300.
- Arbutin => Arbutin 6-phosphate. Protein N(pi)-phospho-L-histidine + Arbutin <=> Protein histidine + Arbutin 6-phosphate (R05132, EC 2.7.1.-). Catalysed by sugar PTS system EIIA component: CBP52_02300.

## Modules complete in this genome
- Glycolysis, core module involving three-carbon compounds (M00002)
- Glycolysis (Embden-Meyerhof pathway), glucose => pyruvate (M00001)
- Pyruvate oxidation, pyruvate => acetyl-CoA (M00307)
